One subsystem of iCN718 strain model 470.2913, a genome-scale metabolic model of Acinetobacter baumannii strain 470.2913: 3 reactions.

1. Glycine transport via ABC system
   ATP C10H12N5O13P3 [cytosol] + Glycine [extracellular space] + H2O [cytosol] -> ADP C10H12N5O10P2 [cytosol] + Glycine [cytosol] + H+ [cytosol] + Phosphate [cytosol]

2. Glycine reversible transport via proton symport
   Glycine [extracellular space] + H+ [extracellular space] -> Glycine [cytosol] + H+ [cytosol]

3. Glycine transport via sodium symport
   Glycine [extracellular space] + Sodium [extracellular space] -> Glycine [cytosol] + Sodium [cytosol]

Subsystem: GLY transport